One subsystem of Ecoli2011-iJO1366 (ankueken/network_reduction_by_balanced_complexes), a genome-scale metabolic model of an organism or community that the file does not name: 41 reactions.
The model file names no subsystems; reactions are grouped by the subsystem or pathway that their identifiers have in BiGG, VMH, KEGG or MetaCyc, so a group may be only a fragment of its pathway.

reaction | equation | compartment | EC | gene rule | PMID
Adenosylmethionine decarboxylase | S-Adenosyl-L-methionine + H+ -> S-Adenosylmethioninamine + CO2 | cytosol | 4.1.1.50 | - | -
Spermidine synthase | S-Adenosylmethioninamine + Putrescine -> 5-Methylthioadenosine + H+ + Spermidine | cytosol | 2.5.1.16 | - | -
Methylthioadenosine nucleosidase | 5-Methylthioadenosine + H2O -> 5-Methylthio-D-ribose + Adenine | cytosol | 3.2.2.16, 3.2.2.9 | - | -
Glutathionylspermidine synthetase | ATP C10H12N5O13P3 + Reduced glutathione + Spermidine -> ADP C10H12N5O10P2 + Glutathionylspermidine + H+ + Phosphate | cytosol | 6.3.1.8, 6.3.1.9 | - | -
Glutathionylspermidine amidase | Glutathionylspermidine + H2O -> Reduced glutathione + Spermidine | cytosol | 3.5.1.-, 3.5.1.78 | - | -
Arginine decarboxylase | arg-L + H+ -> Agmatine + CO2 | periplasm | 4.1.1.19 | - | -
Carbamoyl-phosphate synthase (glutamine-hydrolysing) | 2 ATP C10H12N5O13P3 + gln-L + H2O + Bicarbonate -> 2 ADP C10H12N5O10P2 + Carbamoyl phosphate + glu-L + 2 H+ + Phosphate | cytosol | 6.3.5.5 | - | -
Ornithine carbamoyltransferase | Carbamoyl phosphate + Ornithine -> citr-L + H+ + Phosphate | cytosol | 2.1.3.3 | - | -
Argininosuccinate synthase | asp-L + ATP C10H12N5O13P3 + citr-L -> AMP C10H12N5O7P + N(omega)-(L-Arginino)succinate + H+ + Diphosphate | cytosol | 6.3.4.5 | - | -
Argininosuccinate lyase | N(omega)-(L-Arginino)succinate -> arg-L + Fumarate | cytosol | 4.3.2.1 | - | -
Arginine decarboxylase | arg-L + H+ -> Agmatine + CO2 | cytosol | 4.1.1.19 | - | -
Agmatinase | Agmatine + H2O -> Putrescine + Urea CH4N2O | cytosol | 3.5.3.11 | - | -
Putrescine Transaminase | 2-Oxoglutarate + Putrescine -> 4-Aminobutanal + glu-L | cytosol | 2.6.1.29, 2.6.1.82 | - | -
Aminobutyraldehyde dehydrogenase | 4-Aminobutanal + H2O + Nicotinamide adenine dinucleotide -> 4-Aminobutanoate + 2 H+ + Nicotinamide adenine dinucleotide - reduced | cytosol | 1.2.1.-, 1.2.1.19, 1.2.1.3 | - | -
4-aminobutyrate transaminase | 4-Aminobutanoate + 2-Oxoglutarate -> glu-L + Succinic semialdehyde | cytosol | 2.6.1.19 | - | -
N-acetylglutamate synthase | Acetyl-CoA + glu-L -> N-Acetyl-L-glutamate + Coenzyme A + H+ | cytosol | 2.3.1.1 | - | -
Acetylglutamate kinase | N-Acetyl-L-glutamate + ATP C10H12N5O13P3 -> N-Acetyl-L-glutamyl 5-phosphate + ADP C10H12N5O10P2 | cytosol | 2.7.2.8 | - | -
N-acetyl-g-glutamyl-phosphate reductase | N-Acetyl-L-glutamyl 5-phosphate + H+ + Nicotinamide adenine dinucleotide phosphate - reduced -> N-Acetyl-L-glutamate 5-semialdehyde + Nicotinamide adenine dinucleotide phosphate + Phosphate | cytosol | 1.2.1.38 | - | -
N-acetyl-g-glutamyl-phosphate reductase | N-Acetyl-L-glutamate 5-semialdehyde + Nicotinamide adenine dinucleotide phosphate + Phosphate -> N-Acetyl-L-glutamyl 5-phosphate + H+ + Nicotinamide adenine dinucleotide phosphate - reduced | cytosol | 1.2.1.38 | - | -
N-acetylornithine deacetylase | N-Acetyl-L-glutamate 5-semialdehyde + H2O -> Acetate + L-Glutamate 5-semialdehyde | cytosol | - | - | -
L-glutamate 5-semialdehyde dehydratase (spontaneous) | L-Glutamate 5-semialdehyde -> 1-Pyrroline-5-carboxylate + H+ + H2O | cytosol | - | - | -
1-pyrroline-5-carboxylate dehydrogenase | 1-Pyrroline-5-carboxylate + 2 H2O + Nicotinamide adenine dinucleotide -> glu-L + H+ + Nicotinamide adenine dinucleotide - reduced | cytosol | 1.2.1.88, 1.5.1.12 | - | -
Glutamate 5-kinase | ATP C10H12N5O13P3 + glu-L -> ADP C10H12N5O10P2 + L-Glutamate 5-phosphate | cytosol | 2.7.2.11 | - | -
Glutamate-5-semialdehyde dehydrogenase | L-Glutamate 5-phosphate + H+ + Nicotinamide adenine dinucleotide phosphate - reduced -> L-Glutamate 5-semialdehyde + Nicotinamide adenine dinucleotide phosphate + Phosphate | cytosol | 1.2.1.41 | - | -
Acetylornithine transaminase | N-Acetyl-L-glutamate 5-semialdehyde + glu-L -> N2-Acetyl-L-ornithine + 2-Oxoglutarate | cytosol | 2.6.1.11 | - | -
Acetylornithine deacetylase | N2-Acetyl-L-ornithine + H2O -> Acetate + Ornithine | cytosol | 3.5.1.14, 3.5.1.16 | - | -
Ornithine Decarboxylase | H+ + Ornithine -> CO2 + Putrescine | cytosol | 4.1.1.17 | - | -
Acetylornithine transaminase | N2-Acetyl-L-ornithine + 2-Oxoglutarate -> N-Acetyl-L-glutamate 5-semialdehyde + glu-L | cytosol | 2.6.1.11 | - | -
Succinylornithine transaminase | 2-Oxoglutarate + N2-Succinyl-L-ornithine -> glu-L + N2-Succinyl-L-glutamate 5-semialdehyde | cytosol | 2.6.1.81 | - | -
Succinylglutamic semialdehyde dehydrogenase | H2O + Nicotinamide adenine dinucleotide + N2-Succinyl-L-glutamate 5-semialdehyde -> 2 H+ + Nicotinamide adenine dinucleotide - reduced + N2-Succinyl-L-glutamate | cytosol | 1.2.1.71 | - | -
Succinylglutamate desuccinylase | H2O + N2-Succinyl-L-glutamate -> glu-L + Succinate | cytosol | 3.5.1.96 | - | -
Pyrroline-5-carboxylate reductase | 1-Pyrroline-5-carboxylate + 2 H+ + Nicotinamide adenine dinucleotide phosphate - reduced -> Nicotinamide adenine dinucleotide phosphate + pro-L | cytosol | 1.5.1.2 | - | -
Proline dehydrogenase | Flavin adenine dinucleotide oxidized + pro-L -> 1-Pyrroline-5-carboxylate + Flavin adenine dinucleotide reduced + H+ | cytosol | 1.5.-.-, 1.5.99.8 | - | -
Gamma-hydroxybutyrate dehydrogenase (NADH) | H+ + Nicotinamide adenine dinucleotide - reduced + Succinic semialdehyde -> Gamma-hydroxybutyrate + Nicotinamide adenine dinucleotide | cytosol | 1.1.1.61 | - | -
Gamma-hydroxybutyrate dehydrogenase (NADH) | Gamma-hydroxybutyrate + Nicotinamide adenine dinucleotide -> H+ + Nicotinamide adenine dinucleotide - reduced + Succinic semialdehyde | cytosol | 1.1.1.61 | - | -
Succinate-semialdehyde dehydrogenase (NAD) | H2O + Nicotinamide adenine dinucleotide + Succinic semialdehyde -> 2 H+ + Nicotinamide adenine dinucleotide - reduced + Succinate | cytosol | 1.2.1.16, 1.2.1.24 | - | -
Succinate-semialdehyde dehydrogenase (NADP) | H2O + Nicotinamide adenine dinucleotide phosphate + Succinic semialdehyde -> 2 H+ + Nicotinamide adenine dinucleotide phosphate - reduced + Succinate | cytosol | 1.2.1.16, 1.2.1.79 | - | -
Arginine succinyltransferase | arg-L + Succinyl-CoA -> Coenzyme A + H+ + N2-Succinyl-L-arginine | cytosol | 2.3.1.109 | - | -
Succinylarginine dihydrolase | 2 H+ + 2 H2O + N2-Succinyl-L-arginine -> CO2 + 2 Ammonium + N2-Succinyl-L-ornithine | cytosol | 3.5.3.23 | - | -
Argininosuccinate lyase | arg-L + Fumarate -> N(omega)-(L-Arginino)succinate | cytosol | 4.3.2.1 | - | -
Ornithine carbamoyltransferase | citr-L + H+ + Phosphate -> Carbamoyl phosphate + Ornithine | cytosol | 2.1.3.3 | - | -

Subsystem: Arginine and proline metabolism